Path2Models BMID000000142072: Biosynthesis of unsaturated fatty acids
Organism: Streptococcus gallolyticus (strain ATCC 43143 / F-1867)
5 reactions and 5 genes.
The model assigns no subsystems; reactions are grouped by the KEGG pathway of their KEGG reaction, so a group may be only a fragment of its pathway. Arrows are two-way because the pipeline did not curate directions.

- H2O + (2E)-Octadecenoyl-[acp] <=> 3-Hydroxyoctadecanoyl-[acp] in the intracellular. R07764 (EC 4.2.1.134), encoded by SGGB_0370.
- H(+) + 3-Oxostearoyl-[acp] + NADPH <=> 3-Hydroxyoctadecanoyl-[acp] + NADP(+) in the intracellular. R07763 (EC 1.1.1.100), encoded by SGGB_0367 or SGGB_1712.
- H(+) + 3-oxooctadecanoyl-CoA(4-) + NADPH <=> 3-hydroxyoctadecanoyl-CoA(4-) + NADP(+) in the intracellular. R07759 (EC 1.1.1.-, 1.1.1.211, 1.1.1.330), encoded by SGGB_0367 or SGGB_1712.
- CO(2) + 3-Oxostearoyl-[acp] + holo-[acyl-carrier protein] <=> carboxyacetyl-[acyl-carrier protein] + palmitoyl-[acyl-carrier protein] in the intracellular. R07762 (EC 2.3.1.179, 2.3.1.199, 2.3.1.41), encoded by SGGB_0368.
- H(+) + NADH(2-) + (2E)-Octadecenoyl-[acp] <=> Octadecanoyl-[acyl-carrier protein] + NAD(+) in the intracellular. R07765 (EC 1.3.1.93), encoded by SGGB_0365.

Genes: SGGB_0370, SGGB_0368, SGGB_0367, SGGB_1712, SGGB_0365